One subsystem of AGORA2 Streptococcus agalactiae FSL C1 487, a genome-scale metabolic model of Streptococcus agalactiae FSL C1 487, version 2.01: 3 reactions and 5 genes.

reaction | equation | compartment | EC | gene rule | PMID
geranial:NAD+ oxidoreductase | H2O + NAD+ + trans-Citral ⇌ Geranic acid + 2 H+ + NADH | cytosol | - | SAG0007_RS115830 or WP_000542446.1 | -
3-hydroxy-5-methylhex-4-enoyl-CoA:NAD+ oxidoreductase | 3-Hydroxy-5-methylhex-4-enoyl-CoA + NAD+ ⇌ 5-Methyl-3-oxo-4-hexenoyl-CoA + H+ + NADH | cytosol | - | SAG0007_RS118320 | -
3-hydroxy-3-(4-methylpent-3-en-1-yl)glutaryl-CoA acetate-lyase | 3-Hydroxy-3-(4-methylpent-3-en-1-yl)glutaryl-CoA ⇌ 7-Methyl-3-oxo-6-octenoyl-CoA + Acetate | cytosol | - | WP_017643023.1 or SAG0007_RS122420 | -

Subsystem: Geraniol degradation